One subsystem of 148942.549 (emmamglass/PATHGENN), a genome-scale metabolic model of Streptococcus equi subsp. equi: 14 reactions and 19 genes.
The model file names no subsystems; reactions are grouped by the subsystem or pathway that their identifiers have in BiGG, VMH, KEGG or MetaCyc, so a group may be only a fragment of its pathway.
The model names genes by KEGG entries, such as sfj:SAMEA4384070_4419. These are probably homologs, not this organism's own genes.

reaction | equation | compartment | EC | gene rule | PMID
L-Arogenate hydro-lyase (decarboxylating) | Pretyrosine + H+ => L-Phenylalanine + H2O + CO2 | cytosol | 4.2.1.51, 4.2.1.91 | sfj:SAMEA4384070_4419 or vsa:VSAL_I1534 or ncb:C0V82_24565 or bof:FQV39_19300 or pfz:AV641_12280 or yre:HEC60_22485 | -
ATP:shikimate 3-phosphotransferase | Shikimate + ATP <=> 3-phosphoshikimate + ADP + H+ | cytosol | 2.7.1.71 | seq:SZO_13010 | -
3-Phosphoshikimate 1-Carboxyvinyltransferase | Phosphoenolpyruvate + 3-phosphoshikimate => Phosphate + 5-O--1-Carboxyvinyl-3-phosphoshikimate | cytosol | 2.5.1.19 | sez:Sez_0700 | -
Chorismate Synthase | 5-O--1-Carboxyvinyl-3-phosphoshikimate => Chorismate + Phosphate | cytosol | 4.2.3.5 | seu:SEQ_0992 | -
ANS | L-Glutamine + Chorismate => Anthranilate + Pyruvate + L-Glutamate + H+ | cytosol | 4.1.3.27 | seu:SEQ_2031 or sen:SACE_5354 | -
ANPRT | Anthranilate + PRPP => N-5-phosphoribosyl-anthranilate + PPi + H+ | cytosol | 2.4.2.18 | daa:AKL17_1428 | -
Chorismate Pyruvate-Lyase (Amino-Accepting; Anthranilate-Forming) | NH3 + Chorismate => H2O + Pyruvate + H+ + Anthranilate | cytosol | 4.1.3.27 | seu:SEQ_2031 or sen:SACE_5354 | -
Chorismate Mutase | Chorismate => Prephenate | cytosol | 5.4.99.5 | seq:SZO_12020 or jar:G7057_06415 | -
Prephenate Dehydratase | Prephenate + H+ => Phenylpyruvate + H2O + CO2 | cytosol | 4.2.1.51, 4.2.1.91 | sfj:SAMEA4384070_4419 or vsa:VSAL_I1534 or ncb:C0V82_24565 or bof:FQV39_19300 or pfz:AV641_12280 or yre:HEC60_22485 | -
L-arogenate:2-oxoglutarate aminotransferase | Oxaloacetate + Pretyrosine <=> L-Aspartate + Prephenate | cytosol | 2.6.1.57, 2.6.1.78 | mdv:C5Q96_00430 | -
Shikimate 5-Dehydrogenase | NADP + Shikimate <=> 3-Dehydroshikimate + NADPH + H+ | cytosol | 1.1.1.25, 1.1.1.282 | sez:Sez_1495 | -
3-DEHYDROQUINATE-DEHYDRATASE-RXN | 5-Dehydroquinate <=> H2O + 3-Dehydroshikimate | cytosol | 4.2.1.10 | seu:SEQ_0991 | -
Dahpsyn-Rxn.N | H2O + Phosphoenolpyruvate + D-Erythrose4-phosphate => DAHP + Phosphate | cytosol | 2.5.1.54, 4.1.2.15 | seu:SEQ_1678 | -
3-Dehydroquinate-Synthase-Rxn.D | DAHP => 5-Dehydroquinate + Phosphate | cytosol | 4.2.3.4 | seq:SZO_04630 | -

Genes: sfj:SAMEA4384070_4419, vsa:VSAL_I1534, ncb:C0V82_24565, bof:FQV39_19300, pfz:AV641_12280, yre:HEC60_22485, seu:SEQ_0992, seu:SEQ_2031, sen:SACE_5354, seq:SZO_12020, jar:G7057_06415, seq:SZO_13010, sez:Sez_0700, mdv:C5Q96_00430, sez:Sez_1495, daa:AKL17_1428, seu:SEQ_1678, seq:SZO_04630, seu:SEQ_0991

Subsystem: Phenylalanine, tyrosine and tryptophan biosynthesis